A KEGG organism pathway
Organism: Homoserinimonas hongtaonis (Prokaryotes > Bacteria > Actinomycetota > Homoserinimonas) (part 1 of 2)
Projected from a reference pathway through KEGG orthologs, so not all of it need apply to this organism.

## Reaction sequence 1
1) beta-D-Glucose 6-phosphate <=> D-Glucono-1,5-lactone 6-phosphate. beta-D-Glucose 6-phosphate + NADP+ <=> D-Glucono-1,5-lactone 6-phosphate + NADPH + H+ (R02736, EC 1.1.1.363, 1.1.1.49). Catalysed by glucose-6-phosphate 1-dehydrogenase: C2138_06465. Alternatively: beta-D-Glucose 6-phosphate + NAD+ <=> D-Glucono-1,5-lactone 6-phosphate + NADH + H+ (R10907, EC 1.1.1.363). Catalysed by glucose-6-phosphate 1-dehydrogenase: C2138_06465.
2) D-Glucono-1,5-lactone 6-phosphate <=> 6-Phospho-D-gluconate. D-Glucono-1,5-lactone 6-phosphate + H2O <=> 6-Phospho-D-gluconate (R02035, EC 3.1.1.31). Catalysed by 6-phosphogluconolactonase: pgl (C2138_06475); 6-phosphogluconolactonase: C2138_07365.
3) 6-Phospho-D-gluconate <=> D-Ribulose 5-phosphate. 6-Phospho-D-gluconate + NADP+ <=> D-Ribulose 5-phosphate + CO2 + NADPH + H+ (R01528, EC 1.1.1.44). Catalysed by 6-phosphogluconate dehydrogenase: C2138_09885. Alternatively: 6-Phospho-D-gluconate + NAD+ <=> D-Ribulose 5-phosphate + CO2 + NADH + H+ (R10221, EC 1.1.1.343). Catalysed by 6-phosphogluconate dehydrogenase: C2138_09885.
4) D-Ribulose 5-phosphate <=> D-Xylulose 5-phosphate (R01529, EC 5.1.3.1). Catalysed by ribulose-phosphate 3-epimerase: rpe (C2138_06695).
5) From the product of step 3: D-Ribulose 5-phosphate <=> D-Ribose 5-phosphate. D-Ribose 5-phosphate <=> D-Ribulose 5-phosphate (R01056, EC 5.3.1.6). Catalysed by ribose 5-phosphate isomerase B: C2138_08055.
6) D-Ribose 5-phosphate + D-Xylulose 5-phosphate <=> Sedoheptulose 7-phosphate + D-Glyceraldehyde 3-phosphate. Sedoheptulose 7-phosphate + D-Glyceraldehyde 3-phosphate <=> D-Ribose 5-phosphate + D-Xylulose 5-phosphate (R01641, EC 2.2.1.1). Catalysed by transketolase: C2138_06450.
7) Sedoheptulose 7-phosphate + D-Glyceraldehyde 3-phosphate <=> D-Erythrose 4-phosphate + D-Fructose 6-phosphate (R08575, EC 2.2.1.2). Catalysed by transaldolase: tal (C2138_06455).
8) D-Erythrose 4-phosphate + D-Xylulose 5-phosphate <=> D-Fructose 6-phosphate + D-Glyceraldehyde 3-phosphate. D-Fructose 6-phosphate + D-Glyceraldehyde 3-phosphate <=> D-Erythrose 4-phosphate + D-Xylulose 5-phosphate (R01067, EC 2.2.1.1). Catalysed by transketolase: C2138_06450.
9) D-Fructose 6-phosphate <=> alpha-D-Glucose 6-phosphate. alpha-D-Glucose 6-phosphate <=> D-Fructose 6-phosphate (R13199, EC 5.3.1.9). Catalysed by glucose-6-phosphate isomerase: C2138_06460.
10) alpha-D-Glucose 6-phosphate <=> beta-D-Glucose 6-phosphate (R02739, EC 5.3.1.9). Catalysed by glucose-6-phosphate isomerase: C2138_06460.

## Reaction sequence 2 (genes listed for only part of it)
1) Oxaloacetate + Propanoyl-CoA <=> 2-Methylcitrate. 2-Methylcitrate + CoA <=> Propanoyl-CoA + Oxaloacetate + H2O (R00931, EC 2.3.3.5). Catalysed by 2-methylcitrate synthase: C2138_10065.
2) 2-Methylcitrate <=> 2-Methyl-trans-aconitate. Reaction R11263. No gene is listed for this step.
3) 2-Methyl-trans-aconitate <=> (Z)-But-2-ene-1,2,3-tricarboxylate. Reaction R11264. No gene is listed for this step.
* Alternative to steps 2-3: 2-Methylcitrate <=> (Z)-But-2-ene-1,2,3-tricarboxylate. 2-Methylcitrate <=> (Z)-But-2-ene-1,2,3-tricarboxylate + H2O (R04424, EC 4.2.1.79). Catalysed by 2-methylcitrate dehydratase: C2138_10075.
4) (Z)-But-2-ene-1,2,3-tricarboxylate <=> (2S,3R)-3-Hydroxybutane-1,2,3-tricarboxylate. (2S,3R)-3-Hydroxybutane-1,2,3-tricarboxylate <=> (Z)-But-2-ene-1,2,3-tricarboxylate + H2O (R04425, EC 4.2.1.99). Catalysed by aconitate hydratase A / 2-methylisocitrate dehydratase: acnA (C2138_07015).
5) (2S,3R)-3-Hydroxybutane-1,2,3-tricarboxylate <=> Succinate. (2S,3R)-3-Hydroxybutane-1,2,3-tricarboxylate <=> Pyruvate + Succinate (R00409, EC 4.1.3.30). Catalysed by isocitrate/methylisocitrate lyase: C2138_03480; methylisocitrate lyase: prpB (C2138_10070).
6) Succinate <=> Fumarate. Quinone + Succinate <=> Hydroquinone + Fumarate (R02164, EC 1.3.5.1). Catalysed by succinate dehydrogenase flavoprotein subunit: C2138_02550; succinate dehydrogenase iron-sulfur subunit: C2138_02545; succinate dehydrogenase cytochrome b subunit: sdhC (C2138_02560); succinate dehydrogenase membrane anchor subunit: C2138_02555.
7) Fumarate <=> (S)-Malate. (S)-Malate <=> Fumarate + H2O (R01082, EC 4.2.1.2). Catalysed by fumarate hydratase, class II: aspA (C2138_09690).
8) (S)-Malate <=> Oxaloacetate. (S)-Malate + Quinone <=> Oxaloacetate + Hydroquinone (R00361, EC 1.1.5.4). Catalysed by malate dehydrogenase (quinone): C2138_10400.

## Reaction sequence 3
1) D-Ribulose 5-phosphate + Formaldehyde <=> D-arabino-Hex-3-ulose 6-phosphate (R05338, EC 4.1.2.43). Catalysed by 3-hexulose-6-phosphate synthase: C2138_08145.
2) D-arabino-Hex-3-ulose 6-phosphate <=> D-Fructose 6-phosphate (R05339, EC 5.3.1.27). Catalysed by 6-phospho-3-hexuloisomerase: hxlB (C2138_08150).
3) D-Fructose 6-phosphate <=> D-Fructose 1,6-bisphosphate. ATP + D-Fructose 6-phosphate <=> ADP + D-Fructose 1,6-bisphosphate (R00756, EC 2.7.1.11). Catalysed by ATP-dependent phosphofructokinase / diphosphate-dependent phosphofructokinase: C2138_00265.
4) D-Fructose 1,6-bisphosphate <=> D-Glyceraldehyde 3-phosphate. D-Fructose 1,6-bisphosphate <=> Glycerone phosphate + D-Glyceraldehyde 3-phosphate (R01068, EC 4.1.2.13). Catalysed by fructose-bisphosphate aldolase, class II: C2138_09655.

## Reaction sequence 4
1) Acetyl-CoA <=> Acetyl phosphate. Acetyl-CoA + Orthophosphate <=> CoA + Acetyl phosphate (R00230, EC 2.3.1.8). Catalysed by phosphate acetyltransferase: C2138_10430.
2) Acetyl phosphate <=> Acetate. ATP + Acetate <=> ADP + Acetyl phosphate (R00315, EC 2.7.2.1). Catalysed by acetate kinase: C2138_10425.

## Reaction sequence 5 (genes listed for only part of it)
1) CO2 + D-Ribulose 1,5-bisphosphate <=> 3-Phospho-D-glycerate. Reaction R00024. No gene is listed for this step.
2) 3-Phospho-D-glycerate <=> 3-Phospho-D-glyceroyl phosphate. ATP + 3-Phospho-D-glycerate <=> ADP + 3-Phospho-D-glyceroyl phosphate (R01512, EC 2.7.2.3). Catalysed by phosphoglycerate kinase: pgk (C2138_06495).
3) 3-Phospho-D-glyceroyl phosphate <=> D-Glyceraldehyde 3-phosphate. D-Glyceraldehyde 3-phosphate + Orthophosphate + NAD+ <=> 3-Phospho-D-glyceroyl phosphate + NADH + H+ (R01061, EC 1.2.1.12). Catalysed by glyceraldehyde 3-phosphate dehydrogenase (phosphorylating): C2138_05655, gap (C2138_06500).
4) D-Glyceraldehyde 3-phosphate <=> Glycerone phosphate (R01015, EC 5.3.1.1). Catalysed by triosephosphate isomerase (TIM): C2138_06490.
5) D-Glyceraldehyde 3-phosphate + Glycerone phosphate <=> D-Fructose 1,6-bisphosphate. Reaction R01068 (C2138_09655), as in step 4 of reaction sequence 3.
6) D-Fructose 1,6-bisphosphate <=> D-Fructose 6-phosphate. D-Fructose 1,6-bisphosphate + H2O <=> D-Fructose 6-phosphate + Orthophosphate (R00762, EC 3.1.3.11). Catalysed by fructose-1,6-bisphosphatase II: glpX (C2138_09650).
7) D-Fructose 6-phosphate + D-Glyceraldehyde 3-phosphate <=> D-Erythrose 4-phosphate + D-Xylulose 5-phosphate. Reaction R01067 (C2138_06450), as in step 8 of reaction sequence 1.
8) D-Erythrose 4-phosphate + Glycerone phosphate <=> Sedoheptulose 1,7-bisphosphate. Sedoheptulose 1,7-bisphosphate <=> Glycerone phosphate + D-Erythrose 4-phosphate (R01829, EC 4.1.2.13). Catalysed by fructose-bisphosphate aldolase, class II: C2138_09655.
9) From the product of step 7: D-Erythrose 4-phosphate + D-Fructose 6-phosphate <=> Sedoheptulose 7-phosphate + D-Glyceraldehyde 3-phosphate. Reaction R08575 (tal), as in step 7 of reaction sequence 1.
10) From the product of step 8: Sedoheptulose 1,7-bisphosphate <=> Sedoheptulose 7-phosphate. Reaction R01845. No gene is listed for this step.
11) Sedoheptulose 7-phosphate + D-Glyceraldehyde 3-phosphate <=> D-Ribose 5-phosphate + D-Xylulose 5-phosphate. Reaction R01641 (C2138_06450), as in step 6 of reaction sequence 1.
12) D-Ribose 5-phosphate <=> D-Ribulose 5-phosphate. Reaction R01056 (C2138_08055), as in step 5 of reaction sequence 1.
13) From the product of step 11: D-Xylulose 5-phosphate <=> D-Ribulose 5-phosphate. Reaction R01529 (rpe), as in step 4 of reaction sequence 1.
14) D-Ribulose 5-phosphate <=> D-Ribulose 1,5-bisphosphate. Reaction R01523. No gene is listed for this step.

## Reaction sequence 6 (genes listed for only part of it)
1) trans-Cinnamate <=> cis-3-(3-Carboxyethenyl)-3,5-cyclohexadiene-1,2-diol. trans-Cinnamate + Oxygen + NADH + H+ <=> cis-3-(3-Carboxyethenyl)-3,5-cyclohexadiene-1,2-diol + NAD+ (R06783, EC 1.14.12.19). Catalysed by 3-phenylpropionate/trans-cinnamate dioxygenase ferredoxin reductase component: C2138_01705; 3-phenylpropionate/trans-cinnamate dioxygenase ferredoxin component: C2138_06425.
2) cis-3-(3-Carboxyethenyl)-3,5-cyclohexadiene-1,2-diol <=> trans-2,3-Dihydroxycinnamate. Reaction R06785. No gene is listed for this step.
3) From the substrate of step 1: trans-Cinnamate => trans-3-Hydroxycinnamate. Reaction R06781. No gene is listed for this step.
4) trans-3-Hydroxycinnamate <=> trans-2,3-Dihydroxycinnamate. Reaction R06787. No gene is listed for this step.
5) trans-2,3-Dihydroxycinnamate <=> 2-Hydroxy-6-ketononatrienedioate. trans-2,3-Dihydroxycinnamate + Oxygen <=> 2-Hydroxy-6-ketononatrienedioate (R06788, EC 1.13.11.16). Catalysed by 2,3-dihydroxyphenylpropionate 1,2-dioxygenase: C2138_12155.
6) 2-Hydroxy-6-ketononatrienedioate <=> 2-Hydroxy-2,4-pentadienoate. 2-Hydroxy-6-ketononatrienedioate + H2O <=> 2-Hydroxy-2,4-pentadienoate + Fumarate (R06789, EC 3.7.1.14). Catalysed by 2-hydroxy-6-oxonona-2,4-dienedioate hydrolase: C2138_12160, C2138_12250.
7) 2-Hydroxy-2,4-pentadienoate <=> 4-Hydroxy-2-oxopentanoate. 2-Hydroxy-2,4-pentadienoate + H2O <=> 4-Hydroxy-2-oxopentanoate (R02601, EC 4.2.1.80). Catalysed by 2-keto-4-pentenoate hydratase: C2138_13085.
8) 4-Hydroxy-2-oxopentanoate <=> Acetaldehyde. Acetaldehyde + Pyruvate <=> 4-Hydroxy-2-oxopentanoate (R00750, EC 4.1.3.39). Catalysed by 4-hydroxy 2-oxovalerate aldolase: dmpG (C2138_13080).
9) Acetaldehyde <=> Acetyl-CoA. Acetaldehyde + CoA + NAD+ <=> Acetyl-CoA + NADH + H+ (R00228, EC 1.2.1.10). Catalysed by acetaldehyde dehydrogenase: C2138_13075.

## Further reactions
* Acetyl-CoA <=> Malonyl-CoA. ATP + Acetyl-CoA + HCO3- <=> ADP + Orthophosphate + Malonyl-CoA (R00742, EC 6.4.1.2). Catalysed by acetyl-CoA/propionyl-CoA/long-chain acyl-CoA carboxylase, biotin carboxylase, biotin carboxyl carrier protein: C2138_02635.
* Propenoyl-CoA <=> Propanoyl-CoA. Propanoyl-CoA + NADP+ <=> Propenoyl-CoA + NADPH + H+ (R00919, EC 1.3.1.-). Catalysed by acrylyl-CoA reductase (NADPH): C2138_00255.
* Propanoyl-CoA <=> (S)-Methylmalonyl-CoA. ATP + Propanoyl-CoA + HCO3- <=> ADP + Orthophosphate + (S)-Methylmalonyl-CoA (R01859, EC 6.4.1.3). Catalysed by acetyl-CoA/propionyl-CoA/long-chain acyl-CoA carboxylase, biotin carboxylase, biotin carboxyl carrier protein: C2138_02635; propionyl-CoA/long-chain acyl-CoA carboxylase carboxyl transferase subunit: C2138_02670.
* 3-Methylfumaryl-CoA <=> (3S)-Citramalyl-CoA. 3-Methylfumaryl-CoA + H2O <=> (3S)-Citramalyl-CoA (R09282, EC 4.2.1.153). Catalysed by 3-methylfumaryl-CoA hydratase: C2138_12295.
* Acetoacetyl-CoA <=> Acetyl-CoA. 2 Acetyl-CoA <=> CoA + Acetoacetyl-CoA (R00238, EC 2.3.1.16, 2.3.1.9). Catalysed by acetyl-CoA C-acetyltransferase: C2138_01180, C2138_04200, C2138_12815; acetyl-CoA acyltransferase: C2138_07000.
* Catechol <=> 2-Hydroxymuconate semialdehyde. Catechol + Oxygen <=> 2-Hydroxymuconate semialdehyde (R00816, EC 1.13.11.2). Catalysed by catechol 2,3-dioxygenase: C2138_12095, C2138_12830.
* 2-Hydroxymuconate <=> gamma-Oxalocrotonate (R03966, EC 5.3.2.6). Catalysed by 4-oxalocrotonate tautomerase: C2138_09610.
* 4-Methylcatechol <=> 2-Hydroxy-5-methyl-cis,cis-muconic semialdehyde. 4-Methylcatechol + Oxygen <=> 2-Hydroxy-5-methyl-cis,cis-muconic semialdehyde (R05295, EC 1.13.11.2). Catalysed by catechol 2,3-dioxygenase: C2138_12095, C2138_12830.
* 2-Hydroxy-5-methyl-cis,cis-muconate <=> 2-Oxo-5-methyl-cis-muconate (R05389, EC 5.3.2.6). Catalysed by 4-oxalocrotonate tautomerase: C2138_09610.
* Pyruvate <=> Oxaloacetate. ATP + Pyruvate + HCO3- <=> ADP + Orthophosphate + Oxaloacetate (R00344, EC 6.4.1.1). Catalysed by pyruvate carboxylase: C2138_05700.
* Succinate <=> Succinyl-CoA. ATP + Succinate + CoA <=> ADP + Orthophosphate + Succinyl-CoA (R00405, EC 6.2.1.5). Catalysed by succinyl-CoA synthetase alpha subunit: C2138_01205; succinyl-CoA synthetase beta subunit: C2138_01200.
* 2-Oxoglutarate <=> Isocitrate. Isocitrate + NADP+ <=> 2-Oxoglutarate + CO2 + NADPH + H+ (R00267, EC 1.1.1.42). Catalysed by isocitrate dehydrogenase: C2138_01345.
* Isocitrate <=> cis-Aconitate. Isocitrate <=> cis-Aconitate + H2O (R01900, EC 4.2.1.3). Catalysed by aconitate hydratase: acnA.
* cis-Aconitate <=> Citrate. Citrate <=> cis-Aconitate + H2O (R01325, EC 4.2.1.3). Catalysed by aconitate hydratase: acnA.
* Oxaloacetate + Acetyl-CoA <=> Citrate. Citrate + CoA <=> Acetyl-CoA + H2O + Oxaloacetate (R00351, EC 2.3.3.1, 2.3.3.5). Catalysed by citrate synthase: C2138_09405; 2-methylcitrate synthase: C2138_10065.
* Isocitrate <=> Oxalosuccinate. Isocitrate + NADP+ <=> Oxalosuccinate + NADPH + H+ (R01899, EC 1.1.1.42). Catalysed by isocitrate dehydrogenase: C2138_01345.
* Oxalosuccinate <=> 2-Oxoglutarate. Oxalosuccinate <=> 2-Oxoglutarate + CO2 (R00268, EC 1.1.1.42). Catalysed by isocitrate dehydrogenase: C2138_01345.
* 2-Oxoglutarate <=> L-Glutamate. L-Glutamate + NADP+ + H2O <=> 2-Oxoglutarate + Ammonia + NADPH + H+ (R00248, EC 1.4.1.13, 1.4.1.4). Catalysed by glutamate dehydrogenase (NADP+): C2138_07160; glutamate synthase (NADPH) large chain: C2138_06620; glutamate synthase (NADPH) small chain: gltD (C2138_06615).
* 5-Oxopentanoate <=> Glutarate. 5-Oxopentanoate + NAD+ + H2O <=> Glutarate + NADH + H+ (R02401, EC 1.2.1.20). Catalysed by succinate-semialdehyde dehydrogenase / glutarate-semialdehyde dehydrogenase: C2138_02370, gabD2 (C2138_09375), C2138_12855.
* Glutaryl-CoA <=> Crotonoyl-CoA. Glutaryl-CoA + Electron-transferring flavoprotein <=> Crotonoyl-CoA + Reduced electron-transferring flavoprotein + CO2 (R02488, EC 1.3.8.6). Catalysed by glutaryl-CoA dehydrogenase: C2138_03000.
* Glycine <=> L-Serine. 5,10-Methylenetetrahydrofolate + Glycine + H2O <=> Tetrahydrofolate + L-Serine (R00945, EC 2.1.2.1). Catalysed by glycine hydroxymethyltransferase: C2138_01405.
* 2-Phospho-D-glycerate <=> Phosphoenolpyruvate. 2-Phospho-D-glycerate <=> Phosphoenolpyruvate + H2O (R00658, EC 4.2.1.11). Catalysed by enolase 1/2/3: C2138_09830.
* p-Tolualdehyde <=> Toluate. p-Tolualdehyde + NADP+ + H2O <=> Toluate + NADPH + H+ (R05289, EC 1.2.1.28). Catalysed by benzaldehyde dehydrogenase (NAD): C2138_10440.
* 2-Methylbenzaldehyde <=> o-Toluate. 2-Methylbenzaldehyde + NADP+ + H2O <=> o-Toluate + NADPH + H+ (R05663, EC 1.2.1.28). Catalysed by benzaldehyde dehydrogenase (NAD): C2138_10440.
* 3-Methylbenzaldehyde <=> m-Methylbenzoate. 3-Methylbenzaldehyde + NADP+ + H2O <=> m-Methylbenzoate + NADPH + H+ (R05664, EC 1.2.1.28). Catalysed by benzaldehyde dehydrogenase (NAD): C2138_10440.
* 2-(1,2-Epoxy-1,2-dihydrophenyl)acetyl-CoA <=> 2-Oxepin-2(3H)-ylideneacetyl-CoA (R09837, EC 5.3.3.18). Catalysed by 2-(1,2-epoxy-1,2-dihydrophenyl)acetyl-CoA isomerase: C2138_07885.
* 3-Oxo-5,6-dehydrosuberyl-CoA <=> 5-Carboxy-2-pentenoyl-CoA. 3-Oxo-5,6-dehydrosuberyl-CoA + CoA <=> 5-Carboxy-2-pentenoyl-CoA + Acetyl-CoA (R09839, EC 2.3.1.223). Catalysed by 2-(1,2-epoxy-1,2-dihydrophenyl)acetyl-CoA isomerase: C2138_07885.
* (3S)-3-Hydroxyadipyl-CoA <=> 3-Oxoadipyl-CoA. (3S)-3-Hydroxyadipyl-CoA + NAD+ <=> 3-Oxoadipyl-CoA + NADH + H+ (R06941, EC 1.1.1.157). Catalysed by 3-hydroxybutyryl-CoA dehydrogenase: C2138_08210.
* 3-Oxoadipyl-CoA <=> Succinyl-CoA. Succinyl-CoA + Acetyl-CoA <=> CoA + 3-Oxoadipyl-CoA (R00829, EC 2.3.1.16). Catalysed by acetyl-CoA acyltransferase: C2138_07000.
* Acetate <=> Acetyl-CoA. ATP + Acetate + CoA <=> AMP + Diphosphate + Acetyl-CoA (R00235, EC 6.2.1.1). Catalysed by acetyl-CoA synthetase: acs (C2138_02195), acs (C2138_12585).
* 10-Formyltetrahydrofolate <=> 5,10-Methenyltetrahydrofolate. 5,10-Methenyltetrahydrofolate + H2O <=> 10-Formyltetrahydrofolate + H+ (R01655, EC 3.5.4.9). Catalysed by methylenetetrahydrofolate dehydrogenase (NADP+) / methenyltetrahydrofolate cyclohydrolase: C2138_01410.
* 5,10-Methenyltetrahydrofolate <=> 5,10-Methylenetetrahydrofolate. 5,10-Methylenetetrahydrofolate + NADP+ <=> 5,10-Methenyltetrahydrofolate + NADPH (R01220, EC 1.5.1.5). Catalysed by methylenetetrahydrofolate dehydrogenase (NADP+) / methenyltetrahydrofolate cyclohydrolase: C2138_01410.
* Coenzyme F420-0 <=> Coenzyme F420-1. Coenzyme F420-0 + GTP + L-Glutamate <=> Coenzyme F420-1 + GDP + Orthophosphate (R09399, EC 6.3.2.31). Catalysed by coenzyme F420-0:L-glutamate ligase / coenzyme F420-1:gamma-L-glutamate ligase: cofE (C2138_12530).
* Coenzyme F420-1 <=> Coenzyme F420. Coenzyme F420-1 + GTP + L-Glutamate <=> Coenzyme F420 + GDP + Orthophosphate (R09400, EC 6.3.2.34). Catalysed by coenzyme F420-0:L-glutamate ligase / coenzyme F420-1:gamma-L-glutamate ligase: cofE.
* (2R)-O-Phospho-3-sulfolactate <=> (2R)-3-Sulfolactate. (2R)-O-Phospho-3-sulfolactate + H2O <=> (2R)-3-Sulfolactate + Orthophosphate (R05789, EC 3.1.3.71). Catalysed by 2-phosphosulfolactate phosphatase: C2138_11175.
* L-Aspartate <=> 4-Phospho-L-aspartate. ATP + L-Aspartate <=> ADP + 4-Phospho-L-aspartate (R00480, EC 2.7.2.4). Catalysed by aspartate kinase: C2138_10410.
* 4-Phospho-L-aspartate <=> L-Aspartate 4-semialdehyde. L-Aspartate 4-semialdehyde + Orthophosphate + NADP+ <=> 4-Phospho-L-aspartate + NADPH + H+ (R02291, EC 1.2.1.11). Catalysed by aspartate-semialdehyde dehydrogenase: C2138_10405.
* Ascorbate <=> L-Ascorbate 6-phosphate. Protein N(pi)-phospho-L-histidine + Ascorbate <=> Protein histidine + L-Ascorbate 6-phosphate (R07671, EC 2.7.1.194). Catalysed by ascorbate PTS system EIIA or EIIAB component: C2138_02610.
* L-Ribulose 5-phosphate <=> D-Xylulose 5-phosphate (R05850, EC 5.1.3.4). Catalysed by L-ribulose-5-phosphate 4-epimerase: C2138_10585.
* 3-Oxopropanoate <=> Acetyl-CoA. 3-Oxopropanoate + CoA + NAD+ <=> Acetyl-CoA + CO2 + NADH + H+ (R00705, EC 1.2.1.18, 1.2.1.27). Catalysed by malonate-semialdehyde dehydrogenase (acetylating) / methylmalonate-semialdehyde dehydrogenase: mmsA (C2138_12465).
* 3-Oxopropanoate <=> Acetyl-CoA. 3-Oxopropanoate + CoA + NADP+ <=> Acetyl-CoA + CO2 + NADPH + H+ (R00706, EC 1.2.1.18). Catalysed by malonate-semialdehyde dehydrogenase (acetylating) / methylmalonate-semialdehyde dehydrogenase: mmsA.
* 3-(Methylthio)propanoyl-CoA <=> 3-(Methylthio)acryloyl-CoA. 3-(Methylthio)propanoyl-CoA + Acceptor <=> 3-(Methylthio)acryloyl-CoA + Reduced acceptor (R11130, EC 1.3.99.41). Catalysed by 3-(methylsulfanyl)propanoyl-CoA dehydrogenase: C2138_03655.
* Benzaldehyde <=> Benzoate. Benzaldehyde + NAD+ + H2O <=> Benzoate + NADH + H+ (R01419, EC 1.2.1.28). Catalysed by benzaldehyde dehydrogenase (NAD): C2138_10440.
* Phthalate <=> cis-4,5-Dihydroxycyclohexa-1(6),2-diene-1,2-dicarboxylate. Phthalate + Oxygen + NADH + H+ <=> cis-4,5-Dihydroxycyclohexa-1(6),2-diene-1,2-dicarboxylate + NAD+ (R03630, EC 1.14.12.7). Catalysed by phthalate 4,5-dioxygenase: C2138_02790.
* 4,5-Dihydroxyphthalate <=> 3,4-Dihydroxybenzoate. 4,5-Dihydroxyphthalate <=> 3,4-Dihydroxybenzoate + CO2 (R01635, EC 4.1.1.55). Catalysed by 4,5-dihydroxyphthalate decarboxylase: C2138_00905.
* Acetaldehyde <=> Acetate. Acetaldehyde + NAD+ + H2O <=> Acetate + NADH + H+ (R00710, EC 1.2.1.3). Catalysed by aldehyde dehydrogenase (NAD+): C2138_04300.
* Glycolate <=> Glyoxylate. Glycolate + Oxygen <=> Glyoxylate + Hydrogen peroxide (R00475, EC 1.1.3.15). Catalysed by glycolate dehydrogenase FAD-linked subunit: C2138_02190.
* Glycolate <=> Glyoxylate. Glycolate + Acceptor <=> Glyoxylate + Reduced acceptor (R00476, EC 1.1.99.14). Catalysed by glycolate dehydrogenase FAD-linked subunit: C2138_02190.
* Succinate + 2-Hydroxy-2,4-pentadienoate <=> 2-Hydroxy-6-oxonona-2,4-diene-1,9-dioate. 2-Hydroxy-2,4-pentadienoate + Succinate <=> 2-Hydroxy-6-oxonona-2,4-diene-1,9-dioate + H2O (R02603, EC 3.7.1.14). Catalysed by 2-hydroxy-6-oxonona-2,4-dienedioate hydrolase: C2138_12160, C2138_12250.
* (S)-Malate <=> Glyoxylate. (S)-Malate + CoA <=> Acetyl-CoA + H2O + Glyoxylate (R00472, EC 2.3.3.9). Catalysed by malate synthase: C2138_03485.
* Pyruvate <=> Phosphoenolpyruvate. ATP + Pyruvate <=> ADP + Phosphoenolpyruvate (R00200, EC 2.7.1.40). Catalysed by pyruvate kinase: pyk (C2138_06610).
* Pyruvate <=> Acetyl-CoA. Pyruvate + CoA + NAD+ <=> Acetyl-CoA + CO2 + NADH + H+ (R00209, EC 1.2.1.104). Catalysed by pyruvate dehydrogenase E1 component: aceE (C2138_07255); dihydrolipoyl dehydrogenase: lpdA (C2138_07110); pyruvate dehydrogenase E2 component (dihydrolipoyllysine-residue acetyltransferase): sucB (C2138_07115).
* Succinate semialdehyde <=> Succinate. Succinate semialdehyde + NAD+ + H2O <=> Succinate + NADH + H+ (R00713, EC 1.2.1.16). Catalysed by succinate-semialdehyde dehydrogenase / glutarate-semialdehyde dehydrogenase: C2138_02370, gabD2, C2138_12855.
* Succinate semialdehyde <=> Succinate. Succinate semialdehyde + NADP+ + H2O <=> Succinate + NADPH + H+ (R00714, EC 1.2.1.16, 1.2.1.79). Catalysed by succinate-semialdehyde dehydrogenase / glutarate-semialdehyde dehydrogenase: C2138_02370, gabD2, C2138_12855.
* (S)-3-Hydroxybutanoyl-CoA <=> Acetoacetyl-CoA. (S)-3-Hydroxybutanoyl-CoA + NADP+ <=> Acetoacetyl-CoA + NADPH + H+ (R01976, EC 1.1.1.157). Catalysed by 3-hydroxybutyryl-CoA dehydrogenase: C2138_08210.
* Oxaloacetate <=> Phosphoenolpyruvate. GTP + Oxaloacetate <=> GDP + Phosphoenolpyruvate + CO2 (R00431, EC 4.1.1.32). Catalysed by phosphoenolpyruvate carboxykinase (GTP): C2138_03905.
* Oxaloacetate <=> Phosphoenolpyruvate. ITP + Oxaloacetate <=> IDP + Phosphoenolpyruvate + CO2 (R00726, EC 4.1.1.32). Catalysed by phosphoenolpyruvate carboxykinase (GTP): C2138_03905.
* L-Glutamate <=> L-Glutamine. 2 L-Glutamate + NADP+ <=> L-Glutamine + 2-Oxoglutarate + NADPH + H+ (R00114, EC 1.4.1.13). Catalysed by glutamate synthase (NADPH) large chain: C2138_06620; glutamate synthase (NADPH) small chain: gltD.
* 2-Oxoglutarate <=> Succinyl-CoA. 2-Oxoglutarate + CoA + NAD+ <=> Succinyl-CoA + CO2 + NADH + H+ (R08549, EC 1.2.1.105). Catalysed by dihydrolipoyl dehydrogenase: lpdA; multifunctional 2-oxoglutarate metabolism enzyme: kgd (C2138_03750).
* L-Glutamate <=> 4-Aminobutanoate. L-Glutamate <=> 4-Aminobutanoate + CO2 (R00261, EC 4.1.1.15). Catalysed by glutamate decarboxylase: C2138_11355.
* L-Glutamate <=> L-Glutamyl-tRNA(Glu). tRNA(Glu) + L-Glutamate + ATP <=> L-Glutamyl-tRNA(Glu) + Diphosphate + AMP (R05578, EC 6.1.1.17). Catalysed by glutamyl-tRNA synthetase: C2138_09195.

This pathway is Microbial metabolism in diverse environments - Homoserinimonas hongtaonis.
KEGG pathway salc01120
Class: Pathway map
